A KEGG organism pathway
Organism: Aythya fuligula (tufted duck) (Eukaryotes > Animals > Birds > Anseriformes) (part 7 of 13)
The steps and any description are KEGG's general ones. This genome's genes are matched to them by orthology.

[Further reactions]
L-Aspartate <=> beta-Alanine. L-Aspartate <=> beta-Alanine + CO2 (R00489, EC 4.1.1.11, 4.1.1.15). Catalysed by glutamate decarboxylase: GAD2, GAD1; sulfinoalanine decarboxylase / aspartate 1-decarboxylase: GADL1 (116486743).
Pantothenate <=> D-4'-Phosphopantothenate. ATP + Pantothenate <=> ADP + D-4'-Phosphopantothenate (R03018, EC 2.7.1.33). Catalysed by type II pantothenate kinase: PANK2 (116488819), PANK1 (116491400), PANK3 (116494659).
Dephospho-CoA <=> CoA. ATP + Dephospho-CoA <=> ADP + CoA (R00130, EC 2.7.1.24). Catalysed by phosphopantetheine adenylyltransferase / dephospho-CoA kinase: COASY.
Acetoacetate <=> (R)-3-Hydroxybutanoate. (R)-3-Hydroxybutanoate + NAD+ <=> Acetoacetate + NADH + H+ (R01361, EC 1.1.1.30). Catalysed by 3-hydroxybutyrate dehydrogenase: 116492497, BDH1 (116492548).
Spermine <=> 3-Aminopropanal. Spermine + Oxygen + H2O <=> Spermidine + 3-Aminopropanal + Hydrogen peroxide (R09076, EC 1.5.3.16). Catalysed by spermine oxidase: SMOX (116489034).
3-Aminopropanal <=> beta-Alanine. 3-Aminopropanal + NAD+ + H2O <=> beta-Alanine + NADH + H+ (R00904, EC 1.2.1.3, 1.2.1.5). Catalysed by aldehyde dehydrogenase (NAD+): ALDH2, 116497197, 116497198; aldehyde dehydrogenase (NAD(P)+): ALDH3B1 (116490151), 116490153; aldehyde dehydrogenase family 9 member A1: ALDH9A1; aldehyde dehydrogenase family 7 member A1: ALDH7A1.
dTDP-glucose <=> dTDP-4-oxo-6-deoxy-D-glucose. dTDP-glucose <=> dTDP-4-oxo-6-deoxy-D-glucose + H2O (R06513, EC 4.2.1.46). Catalysed by dTDP-glucose 4,6-dehydratase: TGDS (116501860).
N-Acetyl-alpha-D-galactosamine 1-phosphate <=> UDP-N-acetyl-D-galactosamine. UTP + N-Acetyl-alpha-D-galactosamine 1-phosphate <=> Diphosphate + UDP-N-acetyl-D-galactosamine (R10183, EC 2.7.7.83). Catalysed by UDP-N-acetylglucosamine/UDP-N-acetylgalactosamine diphosphorylase: UAP1, UAP1L1.
Glycerone <=> Glycerone phosphate. ATP + Glycerone <=> ADP + Glycerone phosphate (R01011, EC 2.7.1.29). Catalysed by triose/dihydroxyacetone kinase / FAD-AMP lyase (cyclizing): TKFC (116490150).
L-Arginine <=> Agmatine. L-Arginine <=> Agmatine + CO2 (R00566, EC 4.1.1.19). Catalysed by arginine decarboxylase: AZIN2 (116498179).
(S)-Malate <=> Pyruvate + CO2. (S)-Malate + NADP+ <=> Pyruvate + CO2 + NADPH + H+ (R00216, EC 1.1.1.40). Catalysed by malate dehydrogenase (oxaloacetate-decarboxylating)(NADP+): ME1 (116487377), ME3 (116501017).
Sulfate <=> Adenylyl sulfate. ATP + Sulfate <=> Diphosphate + Adenylyl sulfate (R00529, EC 2.7.7.4). Catalysed by 3'-phosphoadenosine 5'-phosphosulfate synthase: PAPSS1 (116488492), PAPSS2 (116491189).
Adenylyl sulfate <=> 3'-Phosphoadenylyl sulfate. ATP + Adenylyl sulfate <=> ADP + 3'-Phosphoadenylyl sulfate (R00509, EC 2.7.1.25). Catalysed by 3'-phosphoadenosine 5'-phosphosulfate synthase: PAPSS1, PAPSS2.
2,5-Dioxopentanoate <=> 2-Oxoglutarate. 2,5-Dioxopentanoate + NADP+ + H2O <=> 2-Oxoglutarate + NADPH + H+ (R00264, EC 1.2.1.3). Catalysed by aldehyde dehydrogenase (NAD+): ALDH2, 116497197, 116497198.
Phenylpyruvate <=> L-Phenylalanine. L-Phenylalanine + 2-Oxoglutarate <=> Phenylpyruvate + L-Glutamate (R00694, EC 2.6.1.1, 2.6.1.5). Catalysed by tyrosine aminotransferase: TAT; aspartate aminotransferase, cytoplasmic: GOT1; aspartate aminotransferase, mitochondrial: GOT2.
Vitamin D3 <=> Calcidiol. Calcidiol + [Oxidized NADPH---hemoprotein reductase] + H2O <=> Vitamin D3 + [Reduced NADPH---hemoprotein reductase] + Oxygen (R03611, EC 1.14.14.24). Catalysed by vitamin D 25-hydroxylase: 116489859.
alpha-D-Glucose 6-phosphate <=> D-Glucose 1-phosphate. D-Glucose 1-phosphate <=> alpha-D-Glucose 6-phosphate (R00959, EC 5.4.2.2). Catalysed by phosphoglucomutase: PGM1; phosphoglucomutase / phosphopentomutase: PGM2 (116488876).
L-Glutamate 5-semialdehyde <=> L-Glutamate. L-Glutamate 5-semialdehyde + NADP+ + H2O <=> L-Glutamate + NADPH + H+ (R13148, EC 1.2.1.88). Catalysed by 1-pyrroline-5-carboxylate dehydrogenase: ALDH4A1 (116497624).
D-Mannose 6-phosphate <=> 3-Deoxy-D-glycero-D-galacto-non-2-ulopyranosonate 9-phosphate. Phosphoenolpyruvate + D-Mannose 6-phosphate + H2O <=> 3-Deoxy-D-glycero-D-galacto-non-2-ulopyranosonate 9-phosphate + Orthophosphate (R11439, EC 2.5.1.132). Catalysed by sialic acid synthase: NANS.
3-Deoxy-D-glycero-D-galacto-non-2-ulopyranosonate <=> CMP-3-deoxy-D-glycero-D-galacto-non-2-ulopyranosonate. CTP + 3-Deoxy-D-glycero-D-galacto-non-2-ulopyranosonate <=> Diphosphate + CMP-3-deoxy-D-glycero-D-galacto-non-2-ulopyranosonate (R11441, EC 2.7.7.92). Catalysed by N-acylneuraminate/3-deoxy-D-glycero-D-galacto-nononate cytidylyltransferase: CMAS.
UDP-glucuronate <=> UDP-D-xylose. UDP-glucuronate <=> UDP-D-xylose + CO2 (R01384, EC 4.1.1.35). Catalysed by UDP-glucuronate decarboxylase: UXS1 (116485614).
myo-Inositol <=> D-Glucuronate. myo-Inositol + Oxygen <=> D-Glucuronate + H2O (R01184, EC 1.13.99.1). Catalysed by inositol oxygenase: MIOX (116494785).
N-Acetyl-D-glucosamine <=> N-Acetyl-D-glucosamine 6-phosphate. ATP + N-Acetyl-D-glucosamine <=> ADP + N-Acetyl-D-glucosamine 6-phosphate (R01201, EC 2.7.1.59). Catalysed by N-acetylglucosamine kinase: NAGK (116488915).
L-Ornithine <=> Putrescine. L-Ornithine <=> Putrescine + CO2 (R00670, EC 4.1.1.17). Catalysed by ornithine decarboxylase: ODC1 (116488089).
Lc3Cer <=> Paragloboside. UDP-D-galactose + Lc3Cer <=> UDP + Paragloboside (R05977, EC 2.4.1.275, 2.4.1.-). Catalysed by beta-1,4-galactosyltransferase 1: B4GALT1; beta-1,4-galactosyltransferase 2: B4GALT2; beta-1,4-galactosyltransferase 3: B4GALT3; beta-1,4-galactosyltransferase 4: B4GALT4 (116496664).
Hexadecanoic acid <=> Palmitoyl-CoA. ATP + Hexadecanoic acid + CoA <=> AMP + Palmitoyl-CoA + Diphosphate (R01280, EC 6.2.1.3). Catalysed by long-chain-fatty-acid---CoA ligase: ACSL1 (116488866), ACSL5 (116491486), ACSL3 (116492353), ACSL4 (116494297), ACSL6 (116495017); long-chain-fatty-acid---CoA ligase: ACSBG1 (116493335), ACSBG2 (116499133).
Ubiquinone + NADH + H+ => Ubiquinol + NAD+. Ubiquinone + NADH + H+ + 4 H+ <=> Ubiquinol + NAD+ + 4 H+ (R11945, EC 7.1.1.2). Catalysed by NADH-ubiquinone oxidoreductase chain 1: ND1 (19909408); NADH-ubiquinone oxidoreductase chain 2: ND2 (19909396); NADH-ubiquinone oxidoreductase chain 3: ND3 (19909402); NADH-ubiquinone oxidoreductase chain 4: ND4 (19909404); NADH-ubiquinone oxidoreductase chain 4L: ND4L (19909403); NADH-ubiquinone oxidoreductase chain 5: ND5 (19909405); NADH-ubiquinone oxidoreductase chain 6: ND6 (19909407); NADH dehydrogenase (ubiquinone) Fe-S protein 1: NDUFS1 (116490482); NADH dehydrogenase (ubiquinone) Fe-S protein 2: NDUFS2 (116501501); NADH dehydrogenase (ubiquinone) Fe-S protein 3: NDUFS3 (116490264); NADH dehydrogenase (ubiquinone) Fe-S protein 7: NDUFS7 (116499034); NADH dehydrogenase (ubiquinone) Fe-S protein 8: NDUFS8 (116490169); NADH dehydrogenase (ubiquinone) flavoprotein 1: NDUFV1 (116490155); NADH dehydrogenase (ubiquinone) flavoprotein 2: 116485943, NDUFV2 (116486368).
Ubiquinone + Succinate <=> Ubiquinol + Fumarate (R13223, EC 1.3.5.1). Catalysed by succinate dehydrogenase (ubiquinone) flavoprotein subunit: SDHA; succinate dehydrogenase (ubiquinone) iron-sulfur subunit: SDHB.
D-Ribose 5-phosphate <=> 5-Phospho-alpha-D-ribose 1-diphosphate. ATP + D-Ribose 5-phosphate <=> AMP + 5-Phospho-alpha-D-ribose 1-diphosphate (R01049, EC 2.7.6.1). Catalysed by ribose-phosphate pyrophosphokinase: PRPS1 (116494366), PRPS2 (116497215).
(Glc)3 (GlcNAc)2 (Man)9 (PP-Dol)1 + Protein asparagine <=> Dolichyl diphosphate + (Glc)3 (GlcNAc)2 (Man)9 (Asn)1. Protein asparagine + G00008 <=> Dolichyl diphosphate + G00009 (R05976, EC 2.4.99.18). Catalysed by dolichyl-diphosphooligosaccharide---protein glycosyltransferase subunit 4: OST4 (116487854); dolichyl-diphosphooligosaccharide---protein glycosyltransferase: STT3B (116485742), STT3A (116497905); dolichyl-diphosphooligosaccharide---protein glycosyltransferase subunit 1 (ribophorin I): RPN1 (116493113); dolichyl-diphosphooligosaccharide---protein glycosyltransferase subunit 2 (ribophorin II): RPN2 (116495689); dolichyl-diphosphooligosaccharide---protein glycosyltransferase subunit DAD1/OST2: DAD1 (116498623); dolichyl-diphosphooligosaccharide---protein glycosyltransferase subunit DDOST/WBP1: DDOST (116497729).
ADP + Orthophosphate <=> ATP + H2O. ATP + H2O <=> ADP + Orthophosphate (R00086, EC 3.6.1.15, 3.6.1.5, 3.6.1.-). Catalysed by adenosinetriphosphatase: ENTPD2 (116496795); apyrase: ENTPD3 (116486172), ENTPD1 (116491223), ENTPD8 (116496933), 116497037, 116497038; nucleoside-triphosphatase: NTPCR (116488146).
Malonyl-[acyl-carrier protein] + Hexadecanoyl-[acp] <=> 3-Oxostearoyl-[acp]. Hexadecanoyl-[acp] + Malonyl-[acyl-carrier protein] <=> 3-Oxostearoyl-[acp] + Acyl-carrier protein + CO2 (R07762, EC 2.3.1.179, 2.3.1.199). Catalysed by 3-oxoacyl-[acyl-carrier-protein] synthase II: OXSM; elongation of very long chain fatty acids protein 6: ELOVL6 (116489082), ELOVL3 (116491427).
Octanoyl-[acp] <=> Octanoic acid. Octanoyl-[acp] + H2O <=> Acyl-carrier protein + Octanoic acid (R08157, EC 3.1.2.21). Catalysed by medium-chain acyl-[acyl-carrier-protein] hydrolase: OLAH.
Decanoyl-[acp] <=> Decanoic acid. Decanoyl-[acp] + H2O <=> Acyl-carrier protein + Decanoic acid (R08158, EC 3.1.2.21). Catalysed by medium-chain acyl-[acyl-carrier-protein] hydrolase: OLAH.
Tetradecanoyl-[acp] <=> Tetradecanoic acid. Tetradecanoyl-[acp] + H2O <=> Acyl-carrier protein + Tetradecanoic acid (R08159, EC 3.1.2.14). Catalysed by fatty acid synthase, animal type: FASN.
Hexadecanoyl-[acp] <=> Hexadecanoic acid. Hexadecanoyl-[acp] + H2O <=> Acyl-carrier protein + Hexadecanoic acid (R01706, EC 2.3.1.85). Catalysed by fatty acid synthase, animal type: FASN.
Hexadecanoic acid <=> Palmitoyl-CoA. Palmitoyl-CoA + H2O <=> CoA + Hexadecanoic acid (R01274, EC 3.1.2.2, 3.1.2.22). Catalysed by acyl-coenzyme A thioesterase 1/2/4: 116489570, 116489922, 116490404, 116490405; palmitoyl-protein thioesterase: PPT1 (116497995); acyl-coenzyme A thioesterase 7: ACOT7 (116497671).
Links Retinyl palmitate and Hexadecanoic acid + Retinol. Retinyl palmitate + H2O <=> Retinol + Hexadecanoic acid (R02368, EC 3.1.1.-). Catalysed by patatin-like phospholipase domain-containing protein 4: PNPLA4 (116502110).
Retinol <=> Retinal. Retinol + NAD+ <=> Retinal + NADH + H+ (R02124, EC 1.1.1.1, 1.1.1.105). Catalysed by S-(hydroxymethyl)glutathione dehydrogenase / alcohol dehydrogenase: 116489131; retinol dehydrogenase / 3alpha-hydroxysteroid dehydrogenase: 116490708; retinol dehydrogenase 16: 116499874, 116499875; alcohol dehydrogenase 1/7: 116488910, 116488979, 116488993; all-trans-retinol dehydrogenase (NAD+): 116486720; dehydrogenase/reductase SDR family member 7C: DHRS7C (116496480).
Retinal <=> beta-Carotene. beta-Carotene + Oxygen <=> 2 Retinal (R00032, EC 1.13.11.63). Catalysed by beta-carotene 15,15'-dioxygenase: BCO1 (116493884).
Retinal <=> Retinoate. Retinal + NAD+ + H2O <=> Retinoate + NADH + H+ (R02123, EC 1.2.1.36). Catalysed by retinal dehydrogenase: ALDH1A2 (116493340), ALDH1A3 (116493579), ALDH1A1 (116500900).
Retinoate <=> all-trans-4-Hydroxyretinoic acid. Retinoate + [Reduced NADPH---hemoprotein reductase] + Oxygen <=> all-trans-4-Hydroxyretinoic acid + [Oxidized NADPH---hemoprotein reductase] + H2O (R08392, EC 1.14.14.1, 1.14.14.-). Catalysed by cytochrome P450 family 2 subfamily C: 116491444, 116491640, 116491641, 116491642, 116496669; cytochrome P450 family 2 subfamily W1: 116495279, 116495333; cytochrome P450 family 3 subfamily A: 116495297, 116495307; cytochrome P450 family 26 subfamily A: 116491460; cytochrome P450 family 26 subfamily B: 116489074; cytochrome P450 family 26 subfamily C: 116491322.
Retinal <=> Retinoate. Retinal + Oxygen + H2O <=> Retinoate + Hydrogen peroxide (R02125, EC 1.2.3.1). Catalysed by aldehyde oxidase: AOX1 (116490590).
Links Retinyl ester and 11-cis-Retinol. Retinyl ester + H2O <=> 11-cis-Retinol + Fatty acid (R08388, EC 3.1.1.64). Catalysed by retinoid isomerohydrolase / lutein isomerase: RPE65 (116492222).
11-cis-Retinol <=> 11-cis-Retinyl palmitate. Palmitoylphosphatidylcholine + 11-cis-Retinol <=> 11-cis-Retinyl palmitate + 2-Acyl-sn-glycero-3-phosphocholine (R08389, EC 2.3.1.135). Catalysed by phosphatidylcholine-retinol O-acyltransferase: LRAT (116489174).
Retinol <=> Retinal. Retinol + NADP+ <=> Retinal + NADPH + H+ (R08379, EC 1.1.1.300, 1.1.1.-). Catalysed by short-chain dehydrogenase/reductase 3: DHRS3 (116497552); dehydrogenase/reductase SDR family member 4: 116501635; retinol dehydrogenase 8: 116491677, 116498340, RDH8 (116500059); retinol dehydrogenase 10: RDH10 (116486507); retinol dehydrogenase 12: 116489474.
Links Retinol and Retinyl ester. Phosphatidylcholine + Retinol <=> 2-Acyl-sn-glycero-3-phosphocholine + Retinyl ester (R08387, EC 2.3.1.135). Catalysed by phosphatidylcholine-retinol O-acyltransferase: LRAT.
CoA <=> Acyl-carrier protein. CoA + Apo-[acyl-carrier protein] <=> Adenosine 3',5'-bisphosphate + Acyl-carrier protein (R01625, EC 2.7.8.-). Catalysed by 4'-phosphopantetheinyl transferase: AASDHPPT (116493355).
Pantetheine 4'-phosphate <=> Dephospho-CoA. Dephospho-CoA + H2O <=> Pantetheine 4'-phosphate + AMP (R03036, EC 3.6.1.9). Catalysed by ectonucleotide pyrophosphatase/phosphodiesterase family member 1/3: ENPP1 (116487488), ENPP3 (116488133).
Acetyl-CoA <=> Malonyl-CoA. Malonyl-CoA <=> Acetyl-CoA + CO2 (R00233, EC 4.1.1.9). Catalysed by malonyl-CoA decarboxylase: MLYCD (116493998).
Malonyl-CoA <=> Very-long-chain 3-oxoacyl-CoA. Very-long-chain acyl-CoA + Malonyl-CoA <=> Very-long-chain 3-oxoacyl-CoA + CO2 + CoA (R10825, EC 2.3.1.199). Catalysed by elongation of very long chain fatty acids protein 6: ELOVL6, ELOVL3; elongation of very long chain fatty acids protein 2: ELOVL2 (116485466); elongation of very long chain fatty acids protein 5: ELOVL5 (116488238); elongation of very long chain fatty acids protein 1: ELOVL1 (116492093); elongation of very long chain fatty acids protein 4: ELOVL4 (116487244), 116491627; elongation of very long chain fatty acids protein 7: ELOVL7 (116500565).
Acetoacetyl-CoA <=> Acetoacetate. Succinyl-CoA + Acetoacetate <=> Succinate + Acetoacetyl-CoA (R00410, EC 2.8.3.5). Catalysed by 3-oxoacid CoA-transferase: OXCT1 (116500401).
Acetoacetyl-CoA <=> Acetoacetate. ATP + Acetoacetate + CoA <=> AMP + Diphosphate + Acetoacetyl-CoA (R01357, EC 6.2.1.16). Catalysed by acetoacetyl-CoA synthetase: AACS (116496238).
Cholesterol <=> Cholesterol sulfate. Cholesterol + Sulfate <=> Cholesterol sulfate + H2O (R08941, EC 3.1.6.2). Catalysed by steryl-sulfatase: STS (116486934).
Cholesterol <=> Cholesterol sulfate. Cholesterol + 3'-Phosphoadenylyl sulfate <=> Cholesterol sulfate + Adenosine 3',5'-bisphosphate (R08977, EC 2.8.2.2). Catalysed by alcohol sulfotransferase: 116500188.
Cholesterol <=> 7-Dehydrocholesterol. Cholesterol + Oxygen + NADH + H+ <=> 7-Dehydrocholesterol + NAD+ + 2 H2O (R11007, EC 1.14.19.21). Catalysed by cholesterol 7-desaturase: 116497035.
Cholesterol <=> 7-Dehydrocholesterol. Cholesterol + Oxygen + NADPH + H+ <=> 7-Dehydrocholesterol + NADP+ + 2 H2O (R11008, EC 1.14.19.21). Catalysed by cholesterol 7-desaturase: 116497035.
3alpha,7alpha-Dihydroxy-5beta-cholestane <=> 3alpha,7alpha,12alpha-Trihydroxy-5beta-cholestane. 3alpha,7alpha-Dihydroxy-5beta-cholestane + [Reduced NADPH---hemoprotein reductase] + Oxygen <=> 3alpha,7alpha,12alpha-Trihydroxy-5beta-cholestane + [Oxidized NADPH---hemoprotein reductase] + H2O (R07204, EC 1.14.14.139). Catalysed by sterol 12-alpha-hydroxylase: 116486814.
Episterol <=> 5,7,24(28)-Ergostatrienol. Episterol + 2 Ferrocytochrome b5 + Oxygen + 2 H+ <=> 5,7,24(28)-Ergostatrienol + 2 Ferricytochrome b5 + 2 H2O (R07505). Catalysed by Delta7-sterol 5-desaturase: SC5D.
24-Methylenecholesterol <=> 24-epi-Campesterol. 24-Methylenecholesterol + NADPH + H+ <=> 24-epi-Campesterol + NADP+ (R11096, EC 1.3.1.-). Catalysed by Delta24-sterol reductase: DHCR24.
beta-Alanine <=> beta-Alanyl-L-lysine. ATP + L-Lysine + beta-Alanine <=> ADP + Orthophosphate + beta-Alanyl-L-lysine (R00910, EC 6.3.2.11). Catalysed by carnosine synthase: CARNS1 (116490065).
beta-Alanine <=> Carnosine. ATP + L-Histidine + beta-Alanine <=> ADP + Orthophosphate + Carnosine (R01164, EC 6.3.2.11). Catalysed by carnosine synthase: CARNS1.
Carnosine <=> beta-Alanyl-N(pi)-methyl-L-histidine. S-Adenosyl-L-methionine + Carnosine <=> S-Adenosyl-L-homocysteine + beta-Alanyl-N(pi)-methyl-L-histidine (R02144, EC 2.1.1.22). Catalysed by carnosine N-methyltransferase: CARNMT1 (116501052); carnosine N-methyltransferase: 116490659, 116490923.
beta-Alanine <=> Carnosine. Carnosine + H2O <=> beta-Alanine + L-Histidine (R01166, EC 3.4.13.18, 3.4.13.20). Catalysed by beta-Ala-His dipeptidase: CNDP1 (116486255); cytosolic nonspecific dipeptidase: CNDP2 (116486302).
beta-Alanine + N(pi)-Methyl-L-histidine <=> beta-Alanyl-N(pi)-methyl-L-histidine. ATP + N(pi)-Methyl-L-histidine + beta-Alanine <=> ADP + Orthophosphate + beta-Alanyl-N(pi)-methyl-L-histidine (R03286, EC 6.3.2.11). Catalysed by carnosine synthase: CARNS1.
beta-Alanine + N(pi)-Methyl-L-histidine <=> beta-Alanyl-N(pi)-methyl-L-histidine. beta-Alanyl-N(pi)-methyl-L-histidine + H2O <=> beta-Alanine + N(pi)-Methyl-L-histidine (R03288, EC 3.4.13.20). Catalysed by beta-Ala-His dipeptidase: CNDP1.
3-Oxopropanoate <=> beta-Alanine. beta-Alanine + 2-Oxoglutarate <=> 3-Oxopropanoate + L-Glutamate (R00908, EC 2.6.1.19). Catalysed by 4-aminobutyrate aminotransferase / (S)-3-amino-2-methylpropionate transaminase: ABAT.
Propanoyl-CoA <=> (S)-Methylmalonyl-CoA. (S)-Methylmalonyl-CoA <=> Propanoyl-CoA + CO2 (R00923, EC 4.1.1.-). Catalysed by ethylmalonyl-CoA/methylmalonyl-CoA decarboxylase: ECHDC1 (116487248).
Methylmalonate <=> (R)-Methylmalonyl-CoA. Methylmalonate + CoA + ATP <=> (R)-Methylmalonyl-CoA + AMP + Diphosphate (R03383, EC 6.2.1.-). Catalysed by malonyl-CoA/methylmalonyl-CoA synthetase: ACSF3 (116493804).
Propanoyl-CoA <=> 2-Methylacetoacetyl-CoA. Propanoyl-CoA + Acetyl-CoA <=> CoA + 2-Methylacetoacetyl-CoA (R00927, EC 2.3.1.16). Catalysed by acetyl-CoA acyltransferase 2: ACAA2; acetyl-CoA acyltransferase: HADHB; acetyl-CoA acyltransferase 1: ACAA1.
Propanoyl-CoA <=> Enzyme N6-(S-propyldihydrolipoyl)lysine. Propanoyl-CoA + Enzyme N6-(dihydrolipoyl)lysine <=> CoA + Enzyme N6-(S-propyldihydrolipoyl)lysine (R10998, EC 2.3.1.168). Catalysed by 2-oxoisovalerate dehydrogenase E2 component (dihydrolipoyl transacylase): DBT.
L-Glutamate <=> L-Glutamine. L-Glutamine + H2O <=> L-Glutamate + Ammonia (R00256, EC 3.5.1.2, 6.3.5.5). Catalysed by glutaminase: GLS (116490501); carbamoyl-phosphate synthase / aspartate carbamoyltransferase / dihydroorotase: CAD.
2-Oxoglutaramate <=> 2-Oxoglutarate. 2-Oxoglutaramate + H2O <=> 2-Oxoglutarate + Ammonia (R00269, EC 3.5.1.3). Catalysed by omega-amidase: NIT2 (116486393).
L-Glutamate <=> (S)-1-Pyrroline-5-carboxylate. (S)-1-Pyrroline-5-carboxylate + NAD+ + 2 H2O <=> L-Glutamate + NADH + H+ (R00707, EC 1.2.1.88). Catalysed by 1-pyrroline-5-carboxylate dehydrogenase: ALDH4A1.
2-Oxoglutarate <=> L-Glutamate. L-Glutamate + NAD+ + H2O <=> 2-Oxoglutarate + Ammonia + NADH + H+ (R00243, EC 1.4.1.3). Catalysed by glutamate dehydrogenase (NAD(P)+): GLUD1, 116494974.
Glycine + 2-Oxoglutarate <=> Glyoxylate + L-Glutamate. Glycine + H2O + Oxygen <=> Glyoxylate + Ammonia + Hydrogen peroxide (R00366, EC 1.4.3.3). Catalysed by D-amino-acid oxidase: DAO (116495968).
Glyoxylate <=> Glycolate. Glycolate + NADP+ <=> Glyoxylate + NADPH + H+ (R00465, EC 1.1.1.79). Catalysed by glyoxylate/hydroxypyruvate reductase: GRHPR.
Glyoxylate <=> (4R)-4-Hydroxy-2-oxoglutarate. (4R)-4-Hydroxy-2-oxoglutarate <=> Pyruvate + Glyoxylate (R00471, EC 4.1.3.16). Catalysed by 4-hydroxy-2-oxoglutarate aldolase: HOGA1 (116491080).
(4R)-4-Hydroxy-2-oxoglutarate <=> L-erythro-4-Hydroxyglutamate. L-erythro-4-Hydroxyglutamate + 2-Oxoglutarate <=> (4R)-4-Hydroxy-2-oxoglutarate + L-Glutamate (R05052, EC 2.6.1.1). Catalysed by aspartate aminotransferase, cytoplasmic: GOT1; aspartate aminotransferase, mitochondrial: GOT2.
L-erythro-4-Hydroxyglutamate <=> L-1-Pyrroline-3-hydroxy-5-carboxylate. L-1-Pyrroline-3-hydroxy-5-carboxylate + NAD+ + 2 H2O <=> L-erythro-4-Hydroxyglutamate + NADH + H+ (R04444, EC 1.2.1.88). Catalysed by 1-pyrroline-5-carboxylate dehydrogenase: ALDH4A1.
L-erythro-4-Hydroxyglutamate <=> L-1-Pyrroline-3-hydroxy-5-carboxylate. L-1-Pyrroline-3-hydroxy-5-carboxylate + NADP+ + 2 H2O <=> L-erythro-4-Hydroxyglutamate + NADPH + H+ (R04445, EC 1.2.1.88). Catalysed by 1-pyrroline-5-carboxylate dehydrogenase: ALDH4A1.
L-erythro-4-Hydroxyglutamate <=> L-4-Hydroxyglutamate semialdehyde. L-erythro-4-Hydroxyglutamate + NADH + H+ <=> L-4-Hydroxyglutamate semialdehyde + NAD+ + H2O (R05051, EC 1.2.1.88). Catalysed by 1-pyrroline-5-carboxylate dehydrogenase: ALDH4A1.
L-Serine + Glyoxylate <=> Glycine + Hydroxypyruvate. L-Serine + Pyruvate <=> Hydroxypyruvate + L-Alanine (R00585, EC 2.6.1.51). Catalysed by alanine-glyoxylate transaminase / serine-glyoxylate transaminase / serine-pyruvate transaminase: AGXT.
Pyridoxine <=> Pyridoxine phosphate. ATP + Pyridoxine <=> ADP + Pyridoxine phosphate (R01909, EC 2.7.1.35). Catalysed by pyridoxine kinase: PDXK (116486068).
Pyridoxine <=> Pyridoxine phosphate. Pyridoxine + Orthophosphate <=> Pyridoxine phosphate + H2O (R01911, EC 3.1.3.74). Catalysed by pyridoxal phosphatase: PDXP (116492858); pyridoxal phosphate phosphatase PHOSPHO2: PHOSPHO2 (116490541).
Hydroxypyruvate <=> 2-Hydroxy-3-oxopropanoate (R01394, EC 5.3.1.22). Catalysed by hydroxypyruvate isomerase: HYI (116492030).
Glycine <=> L-2-Amino-3-oxobutanoic acid. Acetyl-CoA + Glycine <=> CoA + L-2-Amino-3-oxobutanoic acid (R00371, EC 2.3.1.29). Catalysed by glycine C-acetyltransferase: GCAT (116502104).
Glycine <=> L-Threonine. L-Threonine <=> Glycine + Acetaldehyde (R00751, EC 4.1.2.48). Catalysed by threonine aldolase: 116496582.
L-Threonine <=> L-2-Amino-3-oxobutanoic acid. L-Threonine + NAD+ <=> L-2-Amino-3-oxobutanoic acid + NADH + H+ (R01465, EC 1.1.1.103). Catalysed by threonine 3-dehydrogenase: 116487747.
L-Aspartate <=> N-Acetyl-L-aspartate. Acetyl-CoA + L-Aspartate <=> CoA + N-Acetyl-L-aspartate (R00487, EC 2.3.1.17). Catalysed by aspartate N-acetyltransferase: ASPNAT (116488859).
L-Aspartate <=> N-Acetyl-L-aspartate. N-Acetyl-L-aspartate + H2O <=> Acetate + L-Aspartate (R00488, EC 3.5.1.15). Catalysed by aspartoacylase: ASPA (116497174).
D-Aspartate <=> Oxaloacetate. D-Aspartate + H2O + Oxygen <=> Oxaloacetate + Ammonia + Hydrogen peroxide (R00359, EC 1.4.3.1). Catalysed by D-aspartate oxidase: DDO (116487013).
Acetate <=> Acetyl-CoA. Acetyl-CoA + H2O <=> CoA + Acetate (R00227, EC 3.1.2.1). Catalysed by acetyl-CoA hydrolase: ACOT12 (116501225).
Acetate <=> Acetyl adenylate. ATP + Acetate <=> Diphosphate + Acetyl adenylate (R00316, EC 6.2.1.1). Catalysed by acetyl-CoA synthetase: ACSS1, ACSS2.
Acetyl adenylate <=> Acetyl-CoA. Acetyl adenylate + CoA <=> AMP + Acetyl-CoA (R00236, EC 6.2.1.1). Catalysed by acetyl-CoA synthetase: ACSS1, ACSS2.
Acetaldehyde <=> Acetate. Acetaldehyde + NAD+ + H2O <=> Acetate + NADH + H+ (R00710, EC 1.2.1.3). Catalysed by aldehyde dehydrogenase (NAD+): ALDH2, 116497197, 116497198; aldehyde dehydrogenase family 9 member A1: ALDH9A1; aldehyde dehydrogenase family 7 member A1: ALDH7A1.
Acetaldehyde <=> Acetate. Acetaldehyde + NADP+ + H2O <=> Acetate + NADPH + H+ (R00711, EC 1.2.1.5). Catalysed by aldehyde dehydrogenase (NAD(P)+): ALDH3B1, 116490153.
Pyruvate <=> (R)-Lactate. (R)-Lactate + 2 Ferricytochrome c <=> Pyruvate + 2 Ferrocytochrome c + 2 H+ (R00197, EC 1.1.2.4). Catalysed by D-lactate dehydrogenase (cytochrome): LDHD (116494059).
Acetyl phosphate <=> Acetate. Acetyl phosphate + H2O <=> Acetate + Orthophosphate (R00317, EC 3.6.1.7). Catalysed by acylphosphatase: ACYP2 (116488161), ACYP1 (116489841).
Pyruvate <=> Acetyl-CoA. Pyruvate + CoA + NAD+ <=> Acetyl-CoA + CO2 + NADH + H+ (R00209, EC 1.2.1.104). Catalysed by pyruvate dehydrogenase E1 component subunit alpha: PDHA1 (116500079); pyruvate dehydrogenase E1 component subunit beta: PDHB (116492891); dihydrolipoyl dehydrogenase: DLD; pyruvate dehydrogenase E2 component (dihydrolipoyllysine-residue acetyltransferase): DLAT (116497830).
Pyruvate <=> (S)-Lactate. (S)-Lactate + NAD+ <=> Pyruvate + NADH + H+ (R00703, EC 1.1.1.27). Catalysed by L-lactate dehydrogenase: LDHA (116489949), LDHB (116501872).
Pyruvate <=> L-Cysteine. L-Cysteine + H2O <=> Hydrogen sulfide + Pyruvate + Ammonia (R00782, EC 4.4.1.1, 4.4.1.13). Catalysed by kynurenine---oxoglutarate transaminase / cysteine-S-conjugate beta-lyase / glutamine---phenylpyruvate transaminase: KYAT3, KYAT1; cystathionine gamma-lyase: CTH.
L-Cystine <=> Thiocysteine. L-Cystine + H2O <=> Pyruvate + Ammonia + Thiocysteine (R02408, EC 4.4.1.1, 4.4.1.13). Catalysed by kynurenine---oxoglutarate transaminase / cysteine-S-conjugate beta-lyase / glutamine---phenylpyruvate transaminase: KYAT3, KYAT1; cystathionine gamma-lyase: CTH.
L-Cysteate <=> 3-Sulfopyruvate. L-Cysteate + 2-Oxoglutarate <=> 3-Sulfopyruvate + L-Glutamate (R02433, EC 2.6.1.1). Catalysed by aspartate aminotransferase, cytoplasmic: GOT1; aspartate aminotransferase, mitochondrial: GOT2.
Pyruvate <=> Mercaptopyruvate. Mercaptopyruvate + Thioredoxin <=> Hydrogen sulfide + Pyruvate + Thioredoxin disulfide (R03105, EC 2.8.1.2). Catalysed by thiosulfate/3-mercaptopyruvate sulfurtransferase: TST (116494528), MPST (116502004).
Mercaptopyruvate <=> L-Cysteine. L-Cysteine + 2-Oxoglutarate <=> Mercaptopyruvate + L-Glutamate (R00895, EC 2.6.1.3). Catalysed by cysteine transaminase: CISD1 (116491413).
3-Sulfinylpyruvate <=> 3-Sulfino-L-alanine. 3-Sulfino-L-alanine + 2-Oxoglutarate <=> 3-Sulfinylpyruvate + L-Glutamate (R02619, EC 2.6.1.1). Catalysed by aspartate aminotransferase, cytoplasmic: GOT1; aspartate aminotransferase, mitochondrial: GOT2.
3-Sulfino-L-alanine <=> L-Cysteine. L-Cysteine + Oxygen <=> 3-Sulfino-L-alanine (R00893, EC 1.13.11.20). Catalysed by cysteine dioxygenase: CDO1 (116501124).
L-Cysteine + [Enzyme]-cysteine <=> [Enzyme]-S-sulfanylcysteine. [Enzyme]-cysteine + L-Cysteine <=> [Enzyme]-S-sulfanylcysteine + L-Alanine (R07460, EC 2.8.1.7). Catalysed by cysteine desulfurase: NFS1 (116495710).
3-Sulfino-L-alanine <=> Hypotaurine. 3-Sulfino-L-alanine <=> Hypotaurine + CO2 (R02466, EC 4.1.1.15, 4.1.1.29). Catalysed by glutamate decarboxylase: GAD2, GAD1; sulfinoalanine decarboxylase / aspartate 1-decarboxylase: GADL1.
Taurine <=> L-Cysteate. L-Cysteate <=> Taurine + CO2 (R01682, EC 4.1.1.15, 4.1.1.29). Catalysed by glutamate decarboxylase: GAD2, GAD1; sulfinoalanine decarboxylase / aspartate 1-decarboxylase: GADL1.
Hypotaurine <=> Taurine. Hypotaurine + NADPH + H+ + Oxygen <=> Taurine + NADP+ + H2O (R12959, EC 1.8.1.-). Catalysed by dimethylaniline monooxygenase (N-oxide forming) / hypotaurine monooxygenase: 116491924, 116491966, 116491995, 116492020.
Mercaptopyruvate <=> L-Cysteine. L-Cysteine + 2-Oxoglutarate <=> Mercaptopyruvate + Glutamate (R00896, EC 2.6.1.1). Catalysed by aspartate aminotransferase, cytoplasmic: GOT1; aspartate aminotransferase, mitochondrial: GOT2.
Phosphoenolpyruvate <=> Pyruvate. Nucleoside triphosphate + Pyruvate <=> NDP + Phosphoenolpyruvate (R02320, EC 2.7.1.40). Catalysed by pyruvate kinase: PKM.
Oxaloacetate <=> L-Aspartate. L-Aspartate + H2O + Oxygen <=> Oxaloacetate + Ammonia + Hydrogen peroxide (R00357, EC 1.4.3.2). Catalysed by L-amino-acid oxidase: IL4I1.
2-Oxoglutarate <=> Succinyl-CoA. 2-Oxoglutarate + CoA + NAD+ <=> Succinyl-CoA + CO2 + NADH + H+ (R08549, EC 1.2.1.105). Catalysed by 2-oxoglutarate dehydrogenase E1 component: OGDHL, OGDH; dihydrolipoyl dehydrogenase: DLD; 2-oxoglutarate dehydrogenase E2 component (dihydrolipoamide succinyltransferase): DLST.
D-Glutamate <=> D-Glutamine. D-Glutamine + H2O <=> D-Glutamate + Ammonia (R01579, EC 3.5.1.2). Catalysed by glutaminase: GLS.
D-Glutamate <=> 5-Oxo-D-proline. D-Glutamate <=> 5-Oxo-D-proline + H2O (R01583, EC 4.2.1.48). Catalysed by D-glutamate cyclase: DGLUCY (116489751).
trans,trans-Farnesyl diphosphate <=> Squalene. 2 trans,trans-Farnesyl diphosphate + NADPH + H+ <=> Squalene + 2 Diphosphate + NADP+ (R06223, EC 2.5.1.21). Catalysed by farnesyl-diphosphate farnesyltransferase: FDFT1.
Lanosterol <=> 4,4-Dimethyl-5alpha-cholesta-8,14,24-trien-3beta-ol. Lanosterol + 6 Reduced ferredoxin + 6 H+ + 3 Oxygen <=> 4,4-Dimethyl-5alpha-cholesta-8,14,24-trien-3beta-ol + Formate + 6 Oxidized ferredoxin + 4 H2O (R12323, EC 1.14.15.36). Catalysed by sterol 14alpha-demethylase: 116485530.
Desmosterol <=> Cholesterol. Cholesterol + NADP+ <=> Desmosterol + H+ + NADPH (R01457, EC 1.3.1.72). Catalysed by Delta24-sterol reductase: DHCR24.
7-Dehydrodesmosterol <=> 7-Dehydrocholesterol. 7-Dehydrodesmosterol + NADPH + H+ <=> 7-Dehydrocholesterol + NADP+ (R07507, EC 1.3.1.72). Catalysed by Delta24-sterol reductase: DHCR24.

The pathway described above: Metabolic pathways - Aythya fuligula (tufted duck)
KEGG pathway aful01100
